32022.895 (emmamglass/PATHGENN): Nitrotoluene degradation
Organism: Campylobacter jejuni subsp. jejuni
3 reactions and 2 genes.
The model file names no subsystems; reactions are grouped by the subsystem or pathway that their identifiers have in BiGG, VMH, KEGG or MetaCyc, so a group may be only a fragment of its pathway.
Gene identifiers with a prefix, such as arb:A9P82_08655, appear to be sequence matches in KEGG and can belong to other species.

1. rxn07804, EC 1.-.-.-
   Trinitrotoluene + 2 NADPH + 2 H+ ⇌ 4-Hydroxylamino-2,6-dinitrotoluene + H2O + 2 NADP  (cytosol)
   Genes: arb:A9P82_08655 or psk:U771_26120

2. rxn07807, EC 1.-.-.-
   2 NADH + 2 H+ + Trinitrotoluene ⇌ H2O + 2 NAD + 4-Hydroxylamino-2,6-dinitrotoluene  (cytosol)
   Genes: arb:A9P82_08655 or psk:U771_26120

3. rxn07832, EC 1.-.-.-
   2 NADH + 2 H+ + Trinitrotoluene ⇌ 2-Hydroxylamino-4,6-dinitrotoluene + H2O + 2 NAD  (cytosol)
   Genes: arb:A9P82_08655 or psk:U771_26120

Genes: arb:A9P82_08655, psk:U771_26120